Cardiolipin Biosynthesis CL(20:4(5Z,8Z,11Z,14Z)/18:1(9Z)/18:1(9Z)/16:1(9Z)) (SMP0699857)

Organism: Rattus norvegicus
Category: Metabolite Pathway / Metabolic
Propagated by homology from SMP0240934

Description
Cardiolipin (CL) is an important component of the inner mitochondrial membrane where it constitutes about 20% of the total lipid composition. It is essential for the optimal function of numerous enzymes that are involved in mitochondrial energy metabolism (Wikipedia). Cardiolipin biosynthesis occurs mainly in the mitochondria, but there also exists an alternative synthesis route for CDP-diacylglycerol that takes place in the endoplasmic reticulum. This second route may supplement this pathway. All membrane-localized enzymes are coloured dark green in the image. First, dihydroxyacetone phosphate (or glycerone phosphate) from glycolysis is used by the cytosolic enzyme glycerol-3-phosphate dehydrogenase [NAD(+)] to synthesize sn-glycerol 3-phosphate. Second, the mitochondrial outer membrane enzyme glycerol-3-phosphate acyltransferase esterifies an acyl-group to the sn-1 position of sn-glycerol 3-phosphate to form 1-acyl-sn-glycerol 3-phosphate (lysophosphatidic acid or LPA). Third, the enzyme 1-acyl-sn-glycerol-3-phosphate acyltransferase converts LPA into phosphatidic acid (PA or 1,2-diacyl-sn-glycerol 3-phosphate) by esterifying an acyl-group to the sn-2 position of the glycerol backbone. PA is then transferred to the inner mitochondrial membrane to continue cardiolipin synthesis. Fourth, magnesium-dependent phosphatidate cytidylyltransferase catalyzes the conversion of PA into CDP-diacylglycerol. Fifth, CDP-diacylglycerol--glycerol-3-phosphate 3-phosphatidyltransferase synthesizes phosphatidylglycerophosphate (PGP). Sixth, phosphatidylglycerophosphatase and protein-tyrosine phosphatase dephosphorylates PGP to form phosphatidylglycerol (PG). Last, cardiolipin synthase catalyzes the synthesis of cardiolipin by transferring a phosphatidyl group from a second CDP-diacylglycerol to PG. It requires a divalent metal cation cofactor.

References
PMID 15057822, PMID 22673903, PMID 15489334, PMID 15632090